One subsystem of blankName (saracardoso/Metabolic_Models), a genome-scale metabolic model of Homo sapiens: 4034 reactions and 586 genes (part 20 of 21).

3799. 3-Hydroxycinanmic Acid Secretion
   3-Hydroxycinnamic Acid [cytosol] → 3-Hydroxycinnamic Acid [extracellular]
   Evidence: PMID 12904817 Closed in the default model.

3800. 3-Hydroxyphenylpropionic Acid Uptake
   3-Hydroxyphenylpropionic Acid (3-Hppa) [extracellular] → 3-Hydroxyphenylpropionic Acid (3-Hppa) [cytosol]
   Evidence: PMID 12904817, 12663291 Closed in the default model.

3801. 3-Hydroxyphenylpropionic Acid Secretion
   3-Hydroxyphenylpropionic Acid (3-Hppa) [cytosol] → 3-Hydroxyphenylpropionic Acid (3-Hppa) [extracellular]
   Evidence: PMID 12904817, 12663291 Closed in the default model.

3802. Transport of L-Normetanephrine
   normetanephrine [extracellular] → normetanephrine [cytosol]
   Evidence: PMID 24870542 Closed in the default model.

3803. L-Normetanephrine Seceretion via Secretory Vesicle (ATP Driven)
   2 ATP [cytosol] + 2 H2O [cytosol] + 3 normetanephrine [cytosol] → 2 ADP [cytosol] + 2 H+ [cytosol] + 2 Pi [cytosol] + 3 normetanephrine [extracellular]
   Evidence: PMID 21749716

3804. N-Acetylneuraminate Proton Symport, EC 3.1.4.12
   H+ [extracellular] + N-acetylneuraminate [extracellular] → H+ [cytosol] + N-acetylneuraminate [cytosol]
   Evidence: PMID 21749716 Closed in the default model.

3805. N-Acetylneuraminate Export
   N-acetylneuraminate [cytosol] → N-acetylneuraminate [extracellular]
   Evidence: PMID 25901891

3806. Transport of 1-Phosphatidyl-1D-Myo-Inositol
   PI pool [cytosol] → PI pool [extracellular]
   Evidence: PMID 8145081 Closed in the default model.

3807. Transport of 1-Phosphatidyl-1D-Myo-Inositol, Vescicular, EC 3.6.3.44, 3.6.3.1
   PI pool [extracellular] → PI pool [cytosol]
   Evidence: PMID 10856719

3808. Transport of 1-Palmitoylglycerophosphoinositol
   1-Palmitoylglycerophosphoinositol [cytosol] → 1-Palmitoylglycerophosphoinositol [extracellular]
   Evidence: PMID 8145081 Closed in the default model.

3809. Transport of 1-Palmitoylglycerophosphoinositol, Vescicular
   1-Palmitoylglycerophosphoinositol [extracellular] → 1-Palmitoylglycerophosphoinositol [cytosol]
   Evidence: PMID 10856719 Closed in the default model.

3810. Transport of 1-Arachidonoylglycerophosphoinositol
   1-Arachidonoylglycerophosphoinositol [cytosol] → 1-Arachidonoylglycerophosphoinositol [extracellular]
   Evidence: PMID 8145081 Closed in the default model.

3811. Transport of 1-Arachidonoylglycerophosphoinositol, Vescicular
   1-Arachidonoylglycerophosphoinositol [extracellular] → 1-Arachidonoylglycerophosphoinositol [cytosol]
   Evidence: PMID 10856719 Closed in the default model.

3812. Transport of 1-Stearoylglycerophosphoinositol
   1-Stearoylglycerophosphoinositol [cytosol] → 1-Stearoylglycerophosphoinositol [extracellular]
   Evidence: PMID 8145081 Closed in the default model.

3813. Transport of 1-Stearoylglycerophosphoinositol, Vescicular
   1-Stearoylglycerophosphoinositol [extracellular] → 1-Stearoylglycerophosphoinositol [cytosol]
   Evidence: PMID 10856719 Closed in the default model.

3814. Transport of 1-Docosahexenoylglycerophosphocholine (Delta 4, 7, 10, 13, 16, 19), Sn1-Lpc (22:6), EC 3.6.3.44, 3.6.3.1
   ATP [cytosol] + H2O [cytosol] + 1-Docosahexenoylglycerophosphocholine (Delta 4, 7, 10, 13, 16, 19), Sn1-Lpc (22:6) [cytosol] → ADP [cytosol] + H+ [cytosol] + Pi [cytosol] + 1-Docosahexenoylglycerophosphocholine (Delta 4, 7, 10, 13, 16, 19), Sn1-Lpc (22:6) [extracellular]
   Genes: ABCB4 or ATP8B1 or ATP8B2 or ABCA1 or ATP10A
   Evidence: PMID 9070263, 11355874, 25947375 Closed in the default model.

3815. Transport of 1-Docosahexenoylglycerophosphocholine (Delta 4, 7, 10, 13, 16, 19), Sn1-Lpc (22:6), Vescicular, EC 3.6.3.44, 3.6.3.1
   1-Docosahexenoylglycerophosphocholine (Delta 4, 7, 10, 13, 16, 19), Sn1-Lpc (22:6) [extracellular] → 1-Docosahexenoylglycerophosphocholine (Delta 4, 7, 10, 13, 16, 19), Sn1-Lpc (22:6) [cytosol]
   Evidence: PMID 10856719 Closed in the default model.

3816. Transport of 2-Linoleoylglycerophosphocholine, EC 3.6.3.44, 3.6.3.1
   ATP [cytosol] + H2O [cytosol] + 2-Linoleoylglycerophosphocholine [cytosol] → ADP [cytosol] + H+ [cytosol] + Pi [cytosol] + 2-Linoleoylglycerophosphocholine [extracellular]
   Genes: ABCB4 or ATP8B1 or ATP8B2 or ABCA1 or ATP10A
   Evidence: PMID 9070263, 11355874, 25947375 Closed in the default model.

3817. Transport of 2-Linoleoylglycerophosphocholine, Vescicular
   2-Linoleoylglycerophosphocholine [extracellular] → 2-Linoleoylglycerophosphocholine [cytosol]
   Evidence: PMID 10856719 Closed in the default model.

3818. Transport of 2-Oleoylglycerophosphocholine, EC 3.6.3.44, 3.6.3.1
   ATP [cytosol] + H2O [cytosol] + 2-Oleoylglycerophosphocholine [cytosol] → ADP [cytosol] + H+ [cytosol] + Pi [cytosol] + 2-Oleoylglycerophosphocholine [extracellular]
   Genes: ABCB4 or ATP8B1 or ATP8B2 or ABCA1 or ATP10A
   Evidence: PMID 9070263, 11355874, 25947375 Closed in the default model.

3819. Transport of 2-Oleoylglycerophosphocholine, Vescicular
   2-Oleoylglycerophosphocholine [extracellular] → 2-Oleoylglycerophosphocholine [cytosol]
   Evidence: PMID 10856719 Closed in the default model.

3820. Transport of 2-Stearoylglycerophosphocholine, EC 3.6.3.44, 3.6.3.1
   ATP [cytosol] + H2O [cytosol] + 2-Stearoylglycerophosphocholine [cytosol] → ADP [cytosol] + H+ [cytosol] + Pi [cytosol] + 2-Stearoylglycerophosphocholine [extracellular]
   Genes: ABCB4 or ATP8B1 or ATP8B2 or ABCA1 or ATP10A
   Evidence: PMID 9070263, 11355874, 25947375 Closed in the default model.

3821. Transport of 2-Stearoylglycerophosphocholine, Vescicular
   2-Stearoylglycerophosphocholine [extracellular] → 2-Stearoylglycerophosphocholine [cytosol]
   Evidence: PMID 10856719 Closed in the default model.

3822. Transport of 1-Arachidonoyl-Glycero-3-Phosphocholine, EC 3.6.3.44, 3.6.3.1
   ATP [cytosol] + H2O [cytosol] + 1-Arachidonoyl-Glycero-3-Phosphocholine [cytosol] → ADP [cytosol] + H+ [cytosol] + Pi [cytosol] + 1-Arachidonoyl-Glycero-3-Phosphocholine [extracellular]
   Genes: ABCB4 or ATP8B1 or ATP8B2 or ABCA1 or ATP10A
   Evidence: PMID 9070263, 11355874, 25947375 Closed in the default model.

3823. Transport of 1-Arachidonoyl-Glycero-3-Phosphocholine, Vescicular
   1-Arachidonoyl-Glycero-3-Phosphocholine [extracellular] → 1-Arachidonoyl-Glycero-3-Phosphocholine [cytosol]
   Evidence: PMID 10856719 Closed in the default model.

3824. Transport of 1-Docosahexaenoylglycerophosphocholine, EC 3.6.3.44, 3.6.3.1
   ATP [cytosol] + H2O [cytosol] + 1-Docosahexaenoylglycerophosphocholine [cytosol] → ADP [cytosol] + H+ [cytosol] + Pi [cytosol] + 1-Docosahexaenoylglycerophosphocholine [extracellular]
   Genes: ABCB4 or ATP8B1 or ATP8B2 or ABCA1 or ATP10A
   Evidence: PMID 9070263, 11355874, 25947375 Closed in the default model.

3825. Transport of 1-Docosahexaenoylglycerophosphocholine, Vescicular
   1-Docosahexaenoylglycerophosphocholine [extracellular] → 1-Docosahexaenoylglycerophosphocholine [cytosol]
   Evidence: PMID 10856719 Closed in the default model.

3826. Transport of 1-Eicosadienoylglycerophosphocholine (Delta 11, 14), EC 3.6.3.44, 3.6.3.1
   ATP [cytosol] + H2O [cytosol] + 1-Eicosadienoylglycerophosphocholine (Delta 11,14) [cytosol] → ADP [cytosol] + H+ [cytosol] + Pi [cytosol] + 1-Eicosadienoylglycerophosphocholine (Delta 11,14) [extracellular]
   Genes: ABCB4 or ATP8B1 or ATP8B2 or ABCA1 or ATP10A
   Evidence: PMID 9070263, 11355874, 25947375 Closed in the default model.

3827. Transport of 1-Eicosadienoylglycerophosphocholine (Delta 11, 14), Vescicular
   1-Eicosadienoylglycerophosphocholine (Delta 11,14) [extracellular] → 1-Eicosadienoylglycerophosphocholine (Delta 11,14) [cytosol]
   Evidence: PMID 10856719 Closed in the default model.

3828. Transport of 1-Eicosatrienoylglycerophosphocholine (Delta 11, 14, 17), EC 3.6.3.44, 3.6.3.1
   ATP [cytosol] + H2O [cytosol] + 1-Eicosatrienoylglycerophosphocholine (Delta 11, 14, 17) [cytosol] → ADP [cytosol] + H+ [cytosol] + Pi [cytosol] + 1-Eicosatrienoylglycerophosphocholine (Delta 11, 14, 17) [extracellular]
   Genes: ABCB4 or ATP8B1 or ATP8B2 or ABCA1 or ATP10A
   Evidence: PMID 9070263, 11355874, 25947375 Closed in the default model.

3829. Transport of 1-Eicosatrienoylglycerophosphocholine (Delta 11, 14, 17), Vescicular
   1-Eicosatrienoylglycerophosphocholine (Delta 11, 14, 17) [extracellular] → 1-Eicosatrienoylglycerophosphocholine (Delta 11, 14, 17) [cytosol]
   Evidence: PMID 10856719 Closed in the default model.

3830. Transport of 1-Heptadecanoylglycerophosphocholine, EC 3.6.3.44, 3.6.3.1
   ATP [cytosol] + H2O [cytosol] + 1-Heptadecanoylglycerophosphocholine [cytosol] → ADP [cytosol] + H+ [cytosol] + Pi [cytosol] + 1-Heptadecanoylglycerophosphocholine [extracellular]
   Genes: ABCB4 or ATP8B1 or ATP8B2 or ABCA1 or ATP10A
   Evidence: PMID 9070263, 11355874, 25947375 Closed in the default model.

3831. Transport of 1-Heptadecanoylglycerophosphocholine, Vescicular
   1-Heptadecanoylglycerophosphocholine [extracellular] → 1-Heptadecanoylglycerophosphocholine [cytosol]
   Evidence: PMID 10856719 Closed in the default model.

3832. Transport of 1-Linoleoylglycerophosphocholine (Delta 9, 12), EC 3.6.3.44, 3.6.3.1
   ATP [cytosol] + H2O [cytosol] + 1-Linoleoylglycerophosphocholine (Delta 9,12) [cytosol] → ADP [cytosol] + H+ [cytosol] + Pi [cytosol] + 1-Linoleoylglycerophosphocholine (Delta 9,12) [extracellular]
   Genes: ABCB4 or ATP8B1 or ATP8B2 or ABCA1 or ATP10A
   Evidence: PMID 9070263, 11355874, 25947375 Closed in the default model.

3833. Transport of 1-Linoleoylglycerophosphocholine (Delta 9, 12), Vescicular, EC 3.6.3.44, 3.6.3.1
   1-Linoleoylglycerophosphocholine (Delta 9,12) [extracellular] → 1-Linoleoylglycerophosphocholine (Delta 9,12) [cytosol]
   Evidence: PMID 10856719 Closed in the default model.

3834. Transport of 1-Myristoylglycerophosphocholine, EC 3.6.3.44, 3.6.3.1
   ATP [cytosol] + H2O [cytosol] + 1-Myristoylglycerophosphocholine [cytosol] → ADP [cytosol] + H+ [cytosol] + Pi [cytosol] + 1-Myristoylglycerophosphocholine [extracellular]
   Genes: ABCB4 or ATP8B1 or ATP8B2 or ABCA1 or ATP10A
   Evidence: PMID 9070263, 11355874, 25947375 Closed in the default model.

3835. Transport of 1-Myristoylglycerophosphocholine, Vescicular
   1-Myristoylglycerophosphocholine [extracellular] → 1-Myristoylglycerophosphocholine [cytosol]
   Evidence: PMID 10856719 Closed in the default model.

3836. Transport of 1-Pentadecanoylglycerophosphocholine, Sn1-Lpc (15:0), EC 3.6.3.44, 3.6.3.1
   ATP [cytosol] + H2O [cytosol] + 1-Pentadecanoylglycerophosphocholine, Sn1-Lpc (15:0) [cytosol] → ADP [cytosol] + H+ [cytosol] + Pi [cytosol] + 1-Pentadecanoylglycerophosphocholine, Sn1-Lpc (15:0) [extracellular]
   Genes: ABCB4 or ATP8B1 or ATP8B2 or ABCA1 or ATP10A
   Evidence: PMID 9070263, 11355874, 25947375 Closed in the default model.

3837. Transport of 1-Pentadecanoylglycerophosphocholine, Sn1-Lpc (15:0), Vescicular
   1-Pentadecanoylglycerophosphocholine, Sn1-Lpc (15:0) [extracellular] → 1-Pentadecanoylglycerophosphocholine, Sn1-Lpc (15:0) [cytosol]
   Evidence: PMID 10856719 Closed in the default model.

3838. Transport of 1-Octadeca-Trienoylglycerophosphocholine, Sn1-Lpc (18:3, Delta 9, 12, 15), EC 3.6.3.44, 3.6.3.1
   ATP [cytosol] + H2O [cytosol] + 1-Octadeca-Trienoylglycerophosphocholine, Sn1-Lpc (18:3, Delta 9, 12, 15) [cytosol] → ADP [cytosol] + H+ [cytosol] + Pi [cytosol] + 1-Octadeca-Trienoylglycerophosphocholine, Sn1-Lpc (18:3, Delta 9, 12, 15) [extracellular]
   Genes: ABCB4 or ATP8B1 or ATP8B2 or ABCA1 or ATP10A
   Evidence: PMID 9070263, 11355874, 25947375 Closed in the default model.

3839. Transport of 1-Octadeca-Trienoylglycerophosphocholine, Sn1-Lpc (18:3, Delta 9, 12, 15), Vescicular
   1-Octadeca-Trienoylglycerophosphocholine, Sn1-Lpc (18:3, Delta 9, 12, 15) [extracellular] → 1-Octadeca-Trienoylglycerophosphocholine, Sn1-Lpc (18:3, Delta 9, 12, 15) [cytosol]
   Evidence: PMID 10856719 Closed in the default model.

3840. Transport of 1-Octadeca-Trienoylglycerophosphocholine, Sn1-Lpc (18:3, Delta 6, 9, 12), EC 3.6.3.44, 3.6.3.1
   ATP [cytosol] + H2O [cytosol] + 1-Octadeca-Trienoylglycerophosphocholine, Sn1-Lpc (18:3, Delta 6, 9, 12) [cytosol] → ADP [cytosol] + H+ [cytosol] + Pi [cytosol] + 1-Octadeca-Trienoylglycerophosphocholine, Sn1-Lpc (18:3, Delta 6, 9, 12) [extracellular]
   Genes: ABCB4 or ATP8B1 or ATP8B2 or ABCA1 or ATP10A
   Evidence: PMID 9070263, 11355874, 25947375 Closed in the default model.

3841. Transport of 1-Octadeca-Trienoylglycerophosphocholine, Sn1-Lpc (18:3, Delta 6, 9, 12), Vescicular
   1-Octadeca-Trienoylglycerophosphocholine, Sn1-Lpc (18:3, Delta 6, 9, 12) [extracellular] → 1-Octadeca-Trienoylglycerophosphocholine, Sn1-Lpc (18:3, Delta 6, 9, 12) [cytosol]
   Evidence: PMID 10856719 Closed in the default model.

3842. Transport of 1-NoNADecanoylglycerophosphocholine, Sn1-Lpc (19:0), EC 3.6.3.44, 3.6.3.1
   ATP [cytosol] + H2O [cytosol] + 1-Nonadecanoylglycerophosphocholine, Sn1-Lpc (19:0) [cytosol] → ADP [cytosol] + H+ [cytosol] + Pi [cytosol] + 1-Nonadecanoylglycerophosphocholine, Sn1-Lpc (19:0) [extracellular]
   Genes: ABCB4 or ATP8B1 or ATP8B2 or ABCA1 or ATP10A
   Evidence: PMID 9070263, 11355874, 25947375 Closed in the default model.

3843. Transport of 1-NoNADecanoylglycerophosphocholine, Sn1-Lpc (19:0), Vescicular, EC 3.6.3.44, 3.6.3.1
   1-Nonadecanoylglycerophosphocholine, Sn1-Lpc (19:0) [extracellular] → 1-Nonadecanoylglycerophosphocholine, Sn1-Lpc (19:0) [cytosol]
   Evidence: PMID 10856719 Closed in the default model.

3844. Transport of 1-Eicosenoylglycerophosphocholine (Delta 11) , Sn1-Lpc (20:1), EC 3.6.3.44, 3.6.3.1
   ATP [cytosol] + H2O [cytosol] + 1-Eicosenoylglycerophosphocholine (Delta 11) ,Sn1-Lpc (20:1) [cytosol] → ADP [cytosol] + H+ [cytosol] + Pi [cytosol] + 1-Eicosenoylglycerophosphocholine (Delta 11) ,Sn1-Lpc (20:1) [extracellular]
   Genes: ABCB4 or ATP8B1 or ATP8B2 or ABCA1 or ATP10A
   Evidence: PMID 9070263, 11355874, 25947375 Closed in the default model.

3845. Transport of 1-Eicosenoylglycerophosphocholine (Delta 11) , Sn1-Lpc (20:1), Vescicular, EC 3.6.3.44, 3.6.3.1
   1-Eicosenoylglycerophosphocholine (Delta 11) ,Sn1-Lpc (20:1) [extracellular] → 1-Eicosenoylglycerophosphocholine (Delta 11) ,Sn1-Lpc (20:1) [cytosol]
   Evidence: PMID 10856719 Closed in the default model.

3846. Transport of 1-Dihomo-Linolenoylglycerophosphocholine (20:3, Delta 8, 11, 14), Lysopc A C20:3, EC 3.6.3.44, 3.6.3.1
   ATP [cytosol] + H2O [cytosol] + 1-Dihomo-Linolenoylglycerophosphocholine (20:3, Delta 8, 11, 14), Lysopc A C20:3 [cytosol] → ADP [cytosol] + H+ [cytosol] + Pi [cytosol] + 1-Dihomo-Linolenoylglycerophosphocholine (20:3, Delta 8, 11, 14), Lysopc A C20:3 [extracellular]
   Genes: ABCB4 or ATP8B1 or ATP8B2 or ABCA1 or ATP10A
   Evidence: PMID 9070263, 11355874, 25947375 Closed in the default model.

3847. Transport of 1-Dihomo-Linolenoylglycerophosphocholine (20:3, Delta 8, 11, 14), Lysopc A C20:3, Vescicular, EC 3.6.3.44, 3.6.3.1
   1-Dihomo-Linolenoylglycerophosphocholine (20:3, Delta 8, 11, 14), Lysopc A C20:3 [extracellular] → 1-Dihomo-Linolenoylglycerophosphocholine (20:3, Delta 8, 11, 14), Lysopc A C20:3 [cytosol]
   Evidence: PMID 10856719 Closed in the default model.

3848. Transport of 1-Eicosatetraenoylglycerophosphocholine (Delta 8, 11, 14, 17), Sn1-Lpc (20:4), EC 3.6.3.44, 3.6.3.1
   ATP [cytosol] + H2O [cytosol] + 1-Eicosatetraenoylglycerophosphocholine (Delta 8, 11, 14, 17), Sn1-Lpc (20:4) [cytosol] → ADP [cytosol] + H+ [cytosol] + Pi [cytosol] + 1-Eicosatetraenoylglycerophosphocholine (Delta 8, 11, 14, 17), Sn1-Lpc (20:4) [extracellular]
   Genes: ABCB4 or ATP8B1 or ATP8B2 or ABCA1 or ATP10A
   Evidence: PMID 9070263, 11355874, 25947375 Closed in the default model.

3849. Transport of 1-Eicosatetraenoylglycerophosphocholine (Delta 8, 11, 14, 17), Sn1-Lpc (20:4), Vescicular, EC 3.6.3.44, 3.6.3.1
   1-Eicosatetraenoylglycerophosphocholine (Delta 8, 11, 14, 17), Sn1-Lpc (20:4) [extracellular] → 1-Eicosatetraenoylglycerophosphocholine (Delta 8, 11, 14, 17), Sn1-Lpc (20:4) [cytosol]
   Evidence: PMID 10856719 Closed in the default model.

3850. Transport of 1-Eicosapentenoylglycerophosphocholine (Delta 5, 8, 11, 14, 17), Sn1-Lpc (20:5), EC 3.6.3.44, 3.6.3.1
   ATP [cytosol] + H2O [cytosol] + 1-Eicosapentenoylglycerophosphocholine (Delta 5, 8, 11, 14, 17), Sn1-Lpc (20:5) [cytosol] → ADP [cytosol] + H+ [cytosol] + Pi [cytosol] + 1-Eicosapentenoylglycerophosphocholine (Delta 5, 8, 11, 14, 17), Sn1-Lpc (20:5) [extracellular]
   Genes: ABCB4 or ATP8B1 or ATP8B2 or ABCA1 or ATP10A
   Evidence: PMID 9070263, 11355874, 25947375 Closed in the default model.

3851. Transport of 1-Eicosapentenoylglycerophosphocholine (Delta 5, 8, 11, 14, 17), Sn1-Lpc (20:5), Vescicular, EC 3.6.3.44, 3.6.3.1
   1-Eicosapentenoylglycerophosphocholine (Delta 5, 8, 11, 14, 17), Sn1-Lpc (20:5) [extracellular] → 1-Eicosapentenoylglycerophosphocholine (Delta 5, 8, 11, 14, 17), Sn1-Lpc (20:5) [cytosol]
   Evidence: PMID 10856719 Closed in the default model.

3852. Transport of 1-Docosatetraenoylglycerophosphocholine (Delta 7, 10, 13, 16), Sn1-Lpc (22:4), EC 3.6.3.44, 3.6.3.1
   ATP [cytosol] + H2O [cytosol] + 1-Docosatetraenoylglycerophosphocholine (Delta 7, 10, 13, 16), Sn1-Lpc (22:4) [cytosol] → ADP [cytosol] + H+ [cytosol] + Pi [cytosol] + 1-Docosatetraenoylglycerophosphocholine (Delta 7, 10, 13, 16), Sn1-Lpc (22:4) [extracellular]
   Genes: ABCB4 or ATP8B1 or ATP8B2 or ABCA1 or ATP10A
   Evidence: PMID 9070263, 11355874, 25947375 Closed in the default model.

3853. Transport of 1-Docosatetraenoylglycerophosphocholine (Delta 7, 10, 13, 16), Sn1-Lpc (22:4), Vescicular, EC 3.6.3.44, 3.6.3.1
   1-Docosatetraenoylglycerophosphocholine (Delta 7, 10, 13, 16), Sn1-Lpc (22:4) [extracellular] → 1-Docosatetraenoylglycerophosphocholine (Delta 7, 10, 13, 16), Sn1-Lpc (22:4) [cytosol]
   Evidence: PMID 10856719 Closed in the default model.

3854. Transport of 1-Docosapentenoylglycerophosphocholine (Delta 7, 10, 13, 16, 19), Sn1-Lpc (22:5)-W3, EC 3.6.3.44, 3.6.3.1
   ATP [cytosol] + H2O [cytosol] + 1-Docosapentenoylglycerophosphocholine (Delta 7, 10, 13, 16, 19), Sn1-Lpc (22:5)-W3 [cytosol] → ADP [cytosol] + H+ [cytosol] + Pi [cytosol] + 1-Docosapentenoylglycerophosphocholine (Delta 7, 10, 13, 16, 19), Sn1-Lpc (22:5)-W3 [extracellular]
   Genes: ABCB4 or ATP8B1 or ATP8B2 or ABCA1 or ATP10A
   Evidence: PMID 9070263, 11355874, 25947375 Closed in the default model.

3855. Transport of 1-Docosapentenoylglycerophosphocholine (Delta 7, 10, 13, 16, 19), Sn1-Lpc (22:5)-W3, Vescicular, EC 3.6.3.44, 3.6.3.1
   1-Docosapentenoylglycerophosphocholine (Delta 7, 10, 13, 16, 19), Sn1-Lpc (22:5)-W3 [extracellular] → 1-Docosapentenoylglycerophosphocholine (Delta 7, 10, 13, 16, 19), Sn1-Lpc (22:5)-W3 [cytosol]
   Evidence: PMID 10856719 Closed in the default model.

3856. Transport of 1-Docosapentenoylglycerophosphocholine (Delta 4, 7, 10, 13, 16), Sn1-Lpc (22:5)-W6, EC 3.6.3.44, 3.6.3.1
   ATP [cytosol] + H2O [cytosol] + 1-Docosapentenoylglycerophosphocholine (Delta 4, 7, 10, 13, 16), Sn1-Lpc (22:5)-W6 [cytosol] → ADP [cytosol] + H+ [cytosol] + Pi [cytosol] + 1-Docosapentenoylglycerophosphocholine (Delta 4, 7, 10, 13, 16), Sn1-Lpc (22:5)-W6 [extracellular]
   Genes: ABCB4 or ATP8B1 or ATP8B2 or ABCA1 or ATP10A
   Evidence: PMID 9070263, 11355874, 25947375 Closed in the default model.

3857. Transport of 1-Docosapentenoylglycerophosphocholine (Delta 4, 7, 10, 13, 16), Sn1-Lpc (22:5)-W6, Vescicular, EC 3.6.3.44, 3.6.3.1
   1-Docosapentenoylglycerophosphocholine (Delta 4, 7, 10, 13, 16), Sn1-Lpc (22:5)-W6 [extracellular] → 1-Docosapentenoylglycerophosphocholine (Delta 4, 7, 10, 13, 16), Sn1-Lpc (22:5)-W6 [cytosol]
   Evidence: PMID 10856719 Closed in the default model.

3858. Transport of 1-Lignocericylglycerophosphocholine (24:0), Lysopc A C24, EC 3.6.3.44, 3.6.3.1
   ATP [cytosol] + H2O [cytosol] + 1-Lignocericylglycerophosphocholine (24:0), Lysopc A C24 [cytosol] → ADP [cytosol] + H+ [cytosol] + Pi [cytosol] + 1-Lignocericylglycerophosphocholine (24:0), Lysopc A C24 [extracellular]
   Genes: ABCB4 or ATP8B1 or ATP8B2 or ABCA1 or ATP10A
   Evidence: PMID 9070263, 11355874, 25947375 Closed in the default model.

3859. Transport of 1-Lignocericylglycerophosphocholine (24:0), Lysopc A C24, Vescicular, EC 3.6.3.44, 3.6.3.1
   1-Lignocericylglycerophosphocholine (24:0), Lysopc A C24 [extracellular] → 1-Lignocericylglycerophosphocholine (24:0), Lysopc A C24 [cytosol]
   Evidence: PMID 10856719 Closed in the default model.

3860. Transport of 1-Oleoylglycerophosphocholine (Delta 9), EC 3.6.3.44, 3.6.3.1
   ATP [cytosol] + H2O [cytosol] + 1-Oleoylglycerophosphocholine (Delta 9) [cytosol] → ADP [cytosol] + H+ [cytosol] + Pi [cytosol] + 1-Oleoylglycerophosphocholine (Delta 9) [extracellular]
   Genes: ABCB4 or ATP8B1 or ATP8B2 or ABCA1 or ATP10A
   Evidence: PMID 9070263, 11355874, 25947375 Closed in the default model.

3861. Transport of 1-Oleoylglycerophosphocholine (Delta 9), Vescicular, EC 3.6.3.44, 3.6.3.1
   1-Oleoylglycerophosphocholine (Delta 9) [extracellular] → 1-Oleoylglycerophosphocholine (Delta 9) [cytosol]
   Evidence: PMID 10856719 Closed in the default model.

3862. Transport of 1-Palmitoleoylglycerophosphocholine (Delta 9), EC 3.6.3.44, 3.6.3.1
   ATP [cytosol] + H2O [cytosol] + 1-Palmitoleoylglycerophosphocholine (Delta 9) [cytosol] → ADP [cytosol] + H+ [cytosol] + Pi [cytosol] + 1-Palmitoleoylglycerophosphocholine (Delta 9) [extracellular]
   Genes: ABCB4 or ATP8B1 or ATP8B2 or ABCA1 or ATP10A
   Evidence: PMID 9070263, 11355874, 25947375 Closed in the default model.

3863. Transport of 1-Palmitoleoylglycerophosphocholine (Delta 9), Vescicular, EC 3.6.3.44, 3.6.3.1
   1-Palmitoleoylglycerophosphocholine (Delta 9) [extracellular] → 1-Palmitoleoylglycerophosphocholine (Delta 9) [cytosol]
   Evidence: PMID 10856719 Closed in the default model.

3864. Transport of 1-Stearoylglycerophosphocholine, EC 3.6.3.44, 3.6.3.1
   ATP [cytosol] + H2O [cytosol] + 1-Stearoylglycerophosphocholine [cytosol] → ADP [cytosol] + H+ [cytosol] + Pi [cytosol] + 1-Stearoylglycerophosphocholine [extracellular]
   Genes: ABCB4 or ATP8B1 or ATP8B2 or ABCA1 or ATP10A
   Evidence: PMID 9070263, 11355874, 25947375 Closed in the default model.

3865. Transport of 1-Stearoylglycerophosphocholine, Vescicular, EC 3.6.3.44, 3.6.3.1
   1-Stearoylglycerophosphocholine [extracellular] → 1-Stearoylglycerophosphocholine [cytosol]
   Evidence: PMID 10856719 Closed in the default model.

3866. Transport of 1-Didecanoylglycerophosphoethanolamine (C12:0 Pe), EC 3.6.3.1
   ATP [cytosol] + H2O [cytosol] + 1-Didecanoylglycerophosphoethanolamine (C12:0 Pe) [cytosol] → ADP [cytosol] + H+ [cytosol] + Pi [cytosol] + 1-Didecanoylglycerophosphoethanolamine (C12:0 Pe) [extracellular]
   Genes: ATP11A or ATP11C
   Evidence: PMID 25947375 Closed in the default model.

3867. Transport of 1-Didecanoylglycerophosphoethanolamine (C12:0 Pe), Vescicular, EC 3.6.3.44, 3.6.3.1
   1-Didecanoylglycerophosphoethanolamine (C12:0 Pe) [extracellular] → 1-Didecanoylglycerophosphoethanolamine (C12:0 Pe) [cytosol]
   Evidence: PMID 10856719 Closed in the default model.

3868. Transport of 1-Tridecanoylglycerophosphoethanolamine (C13:0 Pe), EC 3.6.3.1
   ATP [cytosol] + H2O [cytosol] + 1-Tridecanoylglycerophosphoethanolamine (C13:0 Pe) [cytosol] → ADP [cytosol] + H+ [cytosol] + Pi [cytosol] + 1-Tridecanoylglycerophosphoethanolamine (C13:0 Pe) [extracellular]
   Genes: ATP11A or ATP11C
   Evidence: PMID 25947375 Closed in the default model.

3869. Transport of 1-Tridecanoylglycerophosphoethanolamine (C13:0 Pe), Vescicular, EC 3.6.3.44, 3.6.3.1
   1-Tridecanoylglycerophosphoethanolamine (C13:0 Pe) [extracellular] → 1-Tridecanoylglycerophosphoethanolamine (C13:0 Pe) [cytosol]
   Evidence: PMID 10856719 Closed in the default model.

3870. Transport of 1-Myristoylglycerophosphoethanolamine (C14:0 Pe), EC 3.6.3.1
   ATP [cytosol] + H2O [cytosol] + 1-Myristoylglycerophosphoethanolamine (C14:0 Pe) [cytosol] → ADP [cytosol] + H+ [cytosol] + Pi [cytosol] + 1-Myristoylglycerophosphoethanolamine (C14:0 Pe) [extracellular]
   Genes: ATP11A or ATP11C
   Evidence: PMID 25947375 Closed in the default model.

3871. Transport of 1-Myristoylglycerophosphoethanolamine (C14:0 Pe), Vescicular, EC 3.6.3.44, 3.6.3.1
   1-Myristoylglycerophosphoethanolamine (C14:0 Pe) [extracellular] → 1-Myristoylglycerophosphoethanolamine (C14:0 Pe) [cytosol]
   Evidence: PMID 10856719 Closed in the default model.

3872. Transport of 1-Pentadecanoylglycerophosphoethanolamine (C15:0 Pe), EC 3.6.3.1
   ATP [cytosol] + H2O [cytosol] + 1-Pentadecanoylglycerophosphoethanolamine (C15:0 Pe) [cytosol] → ADP [cytosol] + H+ [cytosol] + Pi [cytosol] + 1-Pentadecanoylglycerophosphoethanolamine (C15:0 Pe) [extracellular]
   Genes: ATP11A or ATP11C
   Evidence: PMID 25947375 Closed in the default model.

3873. Transport of 1-Pentadecanoylglycerophosphoethanolamine (C15:0 Pe), Vescicular, EC 3.6.3.44, 3.6.3.1
   1-Pentadecanoylglycerophosphoethanolamine (C15:0 Pe) [extracellular] → 1-Pentadecanoylglycerophosphoethanolamine (C15:0 Pe) [cytosol]
   Evidence: PMID 10856719 Closed in the default model.

3874. Transport of 1-Hexadecenoylglycerophosphoethanolamine (C16:1 Pe, Delta 9), EC 3.6.3.1
   ATP [cytosol] + H2O [cytosol] + 1-Hexadecenoylglycerophosphoethanolamine (C16:1 Pe, Delta 9) [cytosol] → ADP [cytosol] + H+ [cytosol] + Pi [cytosol] + 1-Hexadecenoylglycerophosphoethanolamine (C16:1 Pe, Delta 9) [extracellular]
   Genes: ATP11A or ATP11C
   Evidence: PMID 25947375 Closed in the default model.

3875. Transport of 1-Hexadecenoylglycerophosphoethanolamine (C16:1 Pe, Delta 9), Vescicular, EC 3.6.3.44, 3.6.3.1
   1-Hexadecenoylglycerophosphoethanolamine (C16:1 Pe, Delta 9) [extracellular] → 1-Hexadecenoylglycerophosphoethanolamine (C16:1 Pe, Delta 9) [cytosol]
   Evidence: PMID 10856719 Closed in the default model.

3876. Transport of 1-Heptadecanoylglycerophosphoethanolamine (C17:0 Pe), EC 3.6.3.1
   ATP [cytosol] + H2O [cytosol] + 1-Heptadecanoylglycerophosphoethanolamine (C17:0 Pe) [cytosol] → ADP [cytosol] + H+ [cytosol] + Pi [cytosol] + 1-Heptadecanoylglycerophosphoethanolamine (C17:0 Pe) [extracellular]
   Genes: ATP11A or ATP11C
   Evidence: PMID 25947375 Closed in the default model.

3877. Transport of 1-Heptadecanoylglycerophosphoethanolamine (C17:0 Pe), Vescicular, EC 3.6.3.44, 3.6.3.1
   1-Heptadecanoylglycerophosphoethanolamine (C17:0 Pe) [extracellular] → 1-Heptadecanoylglycerophosphoethanolamine (C17:0 Pe) [cytosol]
   Evidence: PMID 10856719 Closed in the default model.

3878. 1-Eicosatrienoylglycerophosphoethanolamine (Delta 11, 14, 17), Lpe (20:3), EC 3.6.3.1
   ATP [cytosol] + H2O [cytosol] + 1-Eicosatrienoylglycerophosphoethanolamine (Delta 11, 14, 17), Lpe (20:3) [cytosol] → ADP [cytosol] + H+ [cytosol] + Pi [cytosol] + 1-Eicosatrienoylglycerophosphoethanolamine (Delta 11, 14, 17), Lpe (20:3) [extracellular]
   Genes: ATP11A or ATP11C
   Evidence: PMID 25947375 Closed in the default model.

3879. 1-Eicosatrienoylglycerophosphoethanolamine (Delta 11, 14, 17), Lpe (20:3), Vescicular, EC 3.6.3.44, 3.6.3.1
   1-Eicosatrienoylglycerophosphoethanolamine (Delta 11, 14, 17), Lpe (20:3) [extracellular] → 1-Eicosatrienoylglycerophosphoethanolamine (Delta 11, 14, 17), Lpe (20:3) [cytosol]
   Evidence: PMID 10856719 Closed in the default model.

3880. Transport of 1-Docosahexenoylglyceroethanolamine (Delta 4, 7, 10, 13, 16, 19), Lpe (22:6), EC 3.6.3.1
   ATP [cytosol] + H2O [cytosol] + 1-Docosahexenoylglyceroethanolamine (Delta 4, 7, 10, 13, 16, 19), Lpe (22:6) [cytosol] → ADP [cytosol] + H+ [cytosol] + Pi [cytosol] + 1-Docosahexenoylglyceroethanolamine (Delta 4, 7, 10, 13, 16, 19), Lpe (22:6) [extracellular]
   Genes: ATP11A or ATP11C
   Evidence: PMID 25947375 Closed in the default model.

3881. Transport of 1-Docosahexenoylglyceroethanolamine (Delta 4, 7, 10, 13, 16, 19), Lpe (22:6), Vescicular, EC 3.6.3.44, 3.6.3.1
   1-Docosahexenoylglyceroethanolamine (Delta 4, 7, 10, 13, 16, 19), Lpe (22:6) [extracellular] → 1-Docosahexenoylglyceroethanolamine (Delta 4, 7, 10, 13, 16, 19), Lpe (22:6) [cytosol]
   Evidence: PMID 10856719 Closed in the default model.

3882. Transport of 2-Linoleoylglycerophosphoethanolamine, EC 3.6.3.1
   ATP [cytosol] + H2O [cytosol] + 2-Linoleoylglycerophosphoethanolamine [cytosol] → ADP [cytosol] + H+ [cytosol] + Pi [cytosol] + 2-Linoleoylglycerophosphoethanolamine [extracellular]
   Genes: ATP11A or ATP11C
   Evidence: PMID 25947375 Closed in the default model.

3883. Transport of 2-Linoleoylglycerophosphoethanolamine, Vescicular, EC 3.6.3.44, 3.6.3.1
   2-Linoleoylglycerophosphoethanolamine [extracellular] → 2-Linoleoylglycerophosphoethanolamine [cytosol]
   Evidence: PMID 10856719 Closed in the default model.

3884. Transport of 1-Arachidonoyl-Sn-Glycero-3-Phosphoethanolamine, EC 3.6.3.1
   ATP [cytosol] + H2O [cytosol] + 1-Arachidonoyl-Sn-Glycero-3-Phosphoethanolamine [cytosol] → ADP [cytosol] + H+ [cytosol] + Pi [cytosol] + 1-Arachidonoyl-Sn-Glycero-3-Phosphoethanolamine [extracellular]
   Genes: ATP11A or ATP11C
   Evidence: PMID 25947375 Closed in the default model.

3885. Transport of 1-Arachidonoyl-Sn-Glycero-3-Phosphoethanolamine, Vescicular, EC 3.6.3.44, 3.6.3.1
   1-Arachidonoyl-Sn-Glycero-3-Phosphoethanolamine [extracellular] → 1-Arachidonoyl-Sn-Glycero-3-Phosphoethanolamine [cytosol]
   Evidence: PMID 10856719 Closed in the default model.

3886. Transport of 1-Dihomo-Linolenoylglycerophosphoethanolamine (20:3, Delta 8, 11, 14), EC 3.6.3.1
   ATP [cytosol] + H2O [cytosol] + 1-Dihomo-Linolenoylglycerophosphoethanolamine (20:3, Delta 8, 11, 14) [cytosol] → ADP [cytosol] + H+ [cytosol] + Pi [cytosol] + 1-Dihomo-Linolenoylglycerophosphoethanolamine (20:3, Delta 8, 11, 14) [extracellular]
   Genes: ATP11A or ATP11C
   Evidence: PMID 25947375 Closed in the default model.

3887. Transport of 1-Dihomo-Linolenoylglycerophosphoethanolamine (20:3, Delta 8, 11, 14), Vescicular, EC 3.6.3.44, 3.6.3.1
   1-Dihomo-Linolenoylglycerophosphoethanolamine (20:3, Delta 8, 11, 14) [extracellular] → 1-Dihomo-Linolenoylglycerophosphoethanolamine (20:3, Delta 8, 11, 14) [cytosol]
   Evidence: PMID 10856719 Closed in the default model.

3888. Transport of 1-Linoleoylglycerophosphoethanolamine (Delta 9, 12), EC 3.6.3.1
   ATP [cytosol] + H2O [cytosol] + 1-Linoleoylglycerophosphoethanolamine (Delta 9,12) [cytosol] → ADP [cytosol] + H+ [cytosol] + Pi [cytosol] + 1-Linoleoylglycerophosphoethanolamine (Delta 9,12) [extracellular]
   Genes: ATP11A or ATP11C
   Evidence: PMID 25947375 Closed in the default model.

3889. Transport of 1-Linoleoylglycerophosphoethanolamine (Delta 9, 12), Vescicular, EC 3.6.3.44, 3.6.3.1
   1-Linoleoylglycerophosphoethanolamine (Delta 9,12) [extracellular] → 1-Linoleoylglycerophosphoethanolamine (Delta 9,12) [cytosol]
   Evidence: PMID 10856719 Closed in the default model.

3890. Transport of 1-Palmitoylglycerophosphoethanolamine, EC 3.6.3.1
   ATP [cytosol] + H2O [cytosol] + 1-Palmitoylglycerophosphoethanolamine [cytosol] → ADP [cytosol] + H+ [cytosol] + Pi [cytosol] + 1-Palmitoylglycerophosphoethanolamine [extracellular]
   Genes: ATP11A or ATP11C
   Evidence: PMID 25947375 Closed in the default model.

3891. Transport of 1-Palmitoylglycerophosphoethanolamine, Vescicular, EC 3.6.3.1
   1-Palmitoylglycerophosphoethanolamine [extracellular] → 1-Palmitoylglycerophosphoethanolamine [cytosol]
   Evidence: PMID 10856719 Closed in the default model.

3892. Transport of 1-Oleoylglycerophosphoethanolamine (Delta 9), EC 3.6.3.1
   ATP [cytosol] + H2O [cytosol] + 1-Oleoylglycerophosphoethanolamine (Delta 9) [cytosol] → ADP [cytosol] + H+ [cytosol] + Pi [cytosol] + 1-Oleoylglycerophosphoethanolamine (Delta 9) [extracellular]
   Genes: ATP11A or ATP11C
   Evidence: PMID 25947375 Closed in the default model.

3893. Transport of 1-Oleoylglycerophosphoethanolamine (Delta 9), Vescicular, EC 3.6.3.1
   1-Oleoylglycerophosphoethanolamine (Delta 9) [extracellular] → 1-Oleoylglycerophosphoethanolamine (Delta 9) [cytosol]
   Evidence: PMID 10856719 Closed in the default model.

3894. Transport of 1-Palmitoylglycerophosphocholine, EC 3.6.3.44, 3.6.3.1
   ATP [cytosol] + H2O [cytosol] + 1-Palmitoylglycerophosphocholine [cytosol] → ADP [cytosol] + H+ [cytosol] + Pi [cytosol] + 1-Palmitoylglycerophosphocholine [extracellular]
   Genes: ABCB4 or ATP8B1 or ATP8B2 or ABCA1 or ATP10A
   Evidence: PMID 9070263, 11355874, 25947375 Closed in the default model.

3895. Transport of 1-Palmitoylglycerophosphocholine, Vescicular, EC 3.6.3.44, 3.6.3.1
   1-Palmitoylglycerophosphocholine [extracellular] → 1-Palmitoylglycerophosphocholine [cytosol]
   Evidence: PMID 10856719 Closed in the default model.

3896. Transport of 1-Stearoylglycerophosphoethanolamine, EC 3.6.3.1
   ATP [cytosol] + H2O [cytosol] + 1-Stearoylglycerophosphoethanolamine [cytosol] → ADP [cytosol] + H+ [cytosol] + Pi [cytosol] + 1-Stearoylglycerophosphoethanolamine [extracellular]
   Genes: ATP11A or ATP11C
   Evidence: PMID 25947375 Closed in the default model.

3897. Transport of 1-Stearoylglycerophosphoethanolamine, Vescicular, EC 3.6.3.1
   1-Stearoylglycerophosphoethanolamine [extracellular] → 1-Stearoylglycerophosphoethanolamine [cytosol]
   Evidence: PMID 10856719 Closed in the default model.

3898. Transport of Sphingomyelin (D18:0/24:1)
   Sm (D18:0/24:1), Sphingomyelin [cytosol] → Sm (D18:0/24:1), Sphingomyelin [extracellular] Closed in the default model.

3899. Transport of Sphingomyelin (D18:0/24:1) Vescicular Transport, EC 3.6.3.1
   Sm (D18:0/24:1), Sphingomyelin [extracellular] → Sm (D18:0/24:1), Sphingomyelin [cytosol]
   Evidence: PMID 11581500, 10856719

3900. Transport of Sphingomyelin (D18:0/24:1), Active Transport, EC 3.6.3.44
   ATP [cytosol] + H2O [cytosol] + Sm (D18:0/24:1), Sphingomyelin [cytosol] → ADP [cytosol] + H+ [cytosol] + Pi [cytosol] + Sm (D18:0/24:1), Sphingomyelin [extracellular]
   Genes: ABCB1 or ABCC1

3901. Transport of Sphingomyelin (D18:1/14:0)
   Sm (D18:1/14:0), Sphingomyelin [cytosol] → Sm (D18:1/14:0), Sphingomyelin [extracellular] Closed in the default model.

3902. Transport of Sphingomyelin (D18:1/14:0), Vescicular Transport, EC 3.6.3.1
   Sm (D18:1/14:0), Sphingomyelin [extracellular] → Sm (D18:1/14:0), Sphingomyelin [cytosol]
   Evidence: PMID 11581500, 10856719

3903. Transport of Sphingomyelin (D18:1/14:0), Active Transport, EC 3.6.3.44
   ATP [cytosol] + H2O [cytosol] + Sm (D18:1/14:0), Sphingomyelin [cytosol] → ADP [cytosol] + H+ [cytosol] + Pi [cytosol] + Sm (D18:1/14:0), Sphingomyelin [extracellular]
   Genes: ABCB1 or ABCC1

3904. Transport of Sphingomyelin (D18:1/15:0)
   Sm (D18:1/15:0), Sphingomyelin [cytosol] → Sm (D18:1/15:0), Sphingomyelin [extracellular] Closed in the default model.

3905. Transport of Sphingomyelin (D18:1/15:0), Vescicular Transport, EC 3.6.3.1
   Sm (D18:1/15:0), Sphingomyelin [extracellular] → Sm (D18:1/15:0), Sphingomyelin [cytosol]
   Evidence: PMID 11581500, 10856719

3906. Transport of Sphingomyelin (D18:1/15:0), Active Transport, EC 3.6.3.44
   ATP [cytosol] + H2O [cytosol] + Sm (D18:1/15:0), Sphingomyelin [cytosol] → ADP [cytosol] + H+ [cytosol] + Pi [cytosol] + Sm (D18:1/15:0), Sphingomyelin [extracellular]
   Genes: ABCB1 or ABCC1

3907. Transport of Sphingomyelin (D18:1/16:0)
   Sm (D18:1/16:0), Sphingomyelin [cytosol] → Sm (D18:1/16:0), Sphingomyelin [extracellular] Closed in the default model.

3908. Transport of Sphingomyelin (D18:1/16:0), Vescicular Transport, EC 3.6.3.1
   Sm (D18:1/16:0), Sphingomyelin [extracellular] → Sm (D18:1/16:0), Sphingomyelin [cytosol]
   Evidence: PMID 11581500, 10856719

3909. Transport of Sphingomyelin (D18:1/16:0), Active Transport, EC 3.6.3.44
   ATP [cytosol] + H2O [cytosol] + Sm (D18:1/16:0), Sphingomyelin [cytosol] → ADP [cytosol] + H+ [cytosol] + Pi [cytosol] + Sm (D18:1/16:0), Sphingomyelin [extracellular]
   Genes: ABCB1 or ABCC1

3910. Transport of Sphingomyelin (D18:1/16:1)
   Sm (D18:1/16:1), Sphingomyelin [cytosol] → Sm (D18:1/16:1), Sphingomyelin [extracellular] Closed in the default model.

3911. Transport of Sphingomyelin (D18:1/16:1), Vescicular Transport, EC 3.6.3.1
   Sm (D18:1/16:1), Sphingomyelin [extracellular] → Sm (D18:1/16:1), Sphingomyelin [cytosol]
   Evidence: PMID 11581500, 10856719

3912. Transport of Sphingomyelin (D18:1/16:1), Active Transport, EC 3.6.3.44
   ATP [cytosol] + H2O [cytosol] + Sm (D18:1/16:1), Sphingomyelin [cytosol] → ADP [cytosol] + H+ [cytosol] + Pi [cytosol] + Sm (D18:1/16:1), Sphingomyelin [extracellular]
   Genes: ABCB1 or ABCC1

Subsystem: Transport reactions